NT5052 (franciscozorrilla/melanie_screen_GEMs): Folate Metabolism
Organism: an organism or community that the file does not name
17 reactions and 17 genes.
The model file names no subsystems; reactions are grouped by the subsystem or pathway that their identifiers have in BiGG, VMH, KEGG or MetaCyc, so a group may be only a fragment of its pathway.

1. Alkaline phosphatase  Dihydroneopterin (AKP1), EC 3.1.3.1
   2-Amino-4-hydroxy-6-(erythro-1,2,3-trihydroxypropyl)dihydropteridine triphosphate + 3 H2O => Dihydroneopterin + 2 H+ + 3 Phosphate  (cytosol)
   Genes: NZ_JADNLF010000005_1_58

2. Dihydrofolate reductase (DHFOR2)
   7,8-Dihydrofolate + NADP+ <=> NADPH + Folate  (cytosol)
   Genes: NZ_JADNLF010000010_1_51

3. Formimidoyltransferase cyclodeaminase reversible (FTCD), EC 4.3.1.4
   2 H+ + 5forthf c => 5,10-Methenyltetrahydrofolate + Ammonium  (cytosol)

4. Methenyltetrahydrofolate cyclohydrolase (MTHFC), EC 3.5.4.9
   H2O + 5,10-Methenyltetrahydrofolate <=> 10-Formyltetrahydrofolate + H+  (cytosol)
   Genes: NZ_JADNLF010000001_1_510 or NZ_JADNLF010000003_1_140 or NZ_JADNLF010000012_1_94

5. Formyltetrahydrofolate deformylase (FTHFD), EC 3.5.1.10
   10-Formyltetrahydrofolate + H2O => Formate + H+ + 5,6,7,8-Tetrahydrofolate  (cytosol)
   Genes: NZ_JADNLF010000012_1_49

6. Formate-tetrahydrofolate ligase (FTHFLi), EC 6.3.4.3
   ATP + Formate + 5,6,7,8-Tetrahydrofolate => 10-Formyltetrahydrofolate + ADP + Phosphate  (cytosol)
   Genes: NZ_JADNLF010000003_1_140 or NZ_JADNLF010000012_1_94

7. Formimidoyltransferase cyclodeaminase (GLUFORT), EC 4.3.1.4
   L-Glutamate + 5forthf c <=> H+ + 5,6,7,8-Tetrahydrofolate + N-Formimidoyl-L-glutamate  (cytosol)
   Genes: NZ_JADNLF010000001_1_508

8. Glycine Cleavage System (GLYCL), EC 2.1.2.10
   Glycine + NAD+ + 5,6,7,8-Tetrahydrofolate => CO2 + 5,10-Methylenetetrahydrofolate + NADH + Ammonium  (cytosol)
   Genes: NZ_JADNLF010000001_1_386 or (NZ_JADNLF010000001_1_90 and NZ_JADNLF010000003_1_266) or (NZ_JADNLF010000001_1_90 and NZ_JADNLF010000006_1_140) or (NZ_JADNLF010000003_1_266 and NZ_JADNLF010000006_1_140) or (NZ_JADNLF010000001_1_386 and NZ_JADNLF010000001_1_90 and NZ_JADNLF010000003_1_266) or (NZ_JADNLF010000001_1_386 and NZ_JADNLF010000003_1_266 and NZ_JADNLF010000016_1_40) or (NZ_JADNLF010000001_1_386 and NZ_JADNLF010000001_1_90 and NZ_JADNLF010000003_1_266 and NZ_JADNLF010000006_1_140)

9. Methylenetetrahydrofolate dehydrogenase (NADP) (MTHFD), EC 1.5.1.5
   5,10-Methylenetetrahydrofolate + NADP+ <=> 5,10-Methenyltetrahydrofolate + NADPH  (cytosol)
   Genes: NZ_JADNLF010000012_1_94

10. Tetrahydrofolate aminomethyltransferase (THFAT), EC 2.1.2.10
   H2O + 5,10-Methenyltetrahydrofolate => 5-Formyltetrahydrofolate + H+  (cytosol)
   Genes: NZ_JADNLF010000003_1_139

11. Aminomethyltransferase (FOMETRi), EC 2.1.2.10
   5-Formyltetrahydrofolate + H+ => H2O + 5,10-Methenyltetrahydrofolate  (cytosol)
   Genes: NZ_JADNLF010000006_1_140

12. 5 formethyltetrahydrofolate cyclo ligase (FTHFCL), EC 6.3.3.2
   5-Formyltetrahydrofolate + ATP => ADP + 5,10-Methenyltetrahydrofolate + Phosphate  (cytosol)
   Genes: NZ_JADNLF010000002_1_214

13. 5-Formyltetrahydrofolate (GLUFT), EC 2.1.2.5
   5-Formyltetrahydrofolate + L-Glutamate + H+ => 5,6,7,8-Tetrahydrofolate + N-Formyl-L-glutamate  (cytosol)
   Genes: NZ_JADNLF010000001_1_508

14. 5 10 methylenetetrahydrofolatereductase  NADPH (MTHFR3), EC 1.5.1.20
   2 H+ + 5,10-Methylenetetrahydrofolate + NADPH => 5-Methyltetrahydrofolate + NADP+  (cytosol)
   Genes: NZ_JADNLF010000016_1_31

15. Glycolaldehyde dehydrogenase (GCALDD), EC 1.2.1.21
   Glycolaldehyde + H2O + NAD+ => Glycolate + 2 H+ + NADH  (cytosol)

16. 2-amino-4-hydroxy-6-hydroxymethyldihydropteridine diphosphokinase (HPPK)
   ATP + 2 Amino 4 hydroxy 6 hydroxymethyl 7 8 dihydropteridine => AMP + H+ + 2 Amino 4 hydroxy 6 hydroxymethyl 7 8 dihydropteridine diphosphate C7H8N5O8P2  (cytosol)
   Genes: NZ_JADNLF010000001_1_113

17. Dihydropteroate synthase (FOLD3), EC 2.5.1.15
   4-Aminobenzoate + 2 Amino 4 hydroxy 6 hydroxymethyl 7 8 dihydropteridine diphosphate C7H8N5O8P2 => Dihydropteroate + Diphosphate  (cytosol)
   Genes: NZ_JADNLF010000005_1_68